Polycyclic aromatic hydrocarbon degradation in Sulfolobus tokodaii (strain DSM 16993 / JCM 10545 / NBRC 100140 / 7)
Subsystem of Path2Models BMID000000141386, a genome-scale metabolic model of Sulfolobus tokodaii (strain DSM 16993 / JCM 10545 / NBRC 100140 / 7). It holds 1 reaction and 1 gene.
The model assigns no subsystems; reactions are grouped by the KEGG pathway of their KEGG reaction, so a group may be only a fragment of its pathway. Arrows are two-way because the pipeline did not curate directions.

- 2 H(+) + dioxygen + acene + 2 e(-) <-> Anthracene-9,10-dihydrodiol in the intracellular. R07687 (EC 1.14.-.-), encoded by cyp119 [ST1148].